One subsystem of AGORA2 Clostridium clostridioforme 90A4, a genome-scale metabolic model of Clostridium clostridioforme 90A4, version 2.01: 4 reactions and 4 genes.

1. Dimethylallyltranstransferase, EC 2.5.1.1
   Dimethylallyl diphosphate + Isopentenyl diphosphate → Geranyl diphosphate + Diphosphate  (cytosol)
   Genes: unknown genes and HMPREF1081_RS26230 and unknown gene

2. Geranyltranstransferase, EC 2.5.1.10
   Geranyl diphosphate + Isopentenyl diphosphate → Farnesyl diphosphate + Diphosphate  (cytosol)
   Genes: unknown genes and HMPREF1081_RS26230) or HMPREF1081_RS26230

3. Farnesyltranstransferase, EC 2.5.1.29
   Farnesyl diphosphate + Isopentenyl diphosphate → 2-trans,6-trans,10-trans-geranylgeranyl diphosphate(3-) + Diphosphate  (cytosol)
   Genes: HMPREF1081_RS12515

4. Farnesyltranstransferase (Trans, Trans, Cis-Geranylgeranyl Diphosphate-Generating), EC 2.5.1.-
   Farnesyl diphosphate + Isopentenyl diphosphate → Diphosphate + trans,trans,cis-Geranylgeranyl diphosphate  (cytosol)
   Genes: HMPREF1081_RS04400 or HMPREF1081_RS11730

Genes: HMPREF1081_RS26230, HMPREF1081_RS12515, HMPREF1081_RS04400, HMPREF1081_RS11730

Subsystem: Cholesterol metabolism